AGORA2 Escherichia coli P0302308 10: Terpenoid backbone biosynthesis
Organism: Escherichia coli P0302308 10
16 reactions and 9 genes.

1. 1-deoxy-D-xylulose 5-phosphate synthase, EC 4.1.3.37
   Glyceraldehyde 3-phosphate + H+ + Pyruvate → CO2 + 1-deoxy-D-xylulose 5-phosphate  (cytosol)
   Genes: 1116158.3.481.peg

2. 1-deoxy-D-xylulose reductoisomerase, reversible, EC 1.1.1.267
   1-deoxy-D-xylulose 5-phosphate + H+ + NADPH ⇌ 2-C-methyl-D-erythritol 4-phosphate + NADP+  (cytosol)
   Genes: ECP030230810_RS23340

3. 2-C-methyl-D-erythritol 4-phosphate cytidylyltransferase, EC 2.7.7.60
   2-C-methyl-D-erythritol 4-phosphate + CTP + H+ → 4-(cytidine 5-diphospho)-2-C-methyl-D-erythritol + Diphosphate  (cytosol)
   Genes: ECP030230810_RS10380

4. 4-(cytidine 5-diphospho)-2-C-methyl-D-erythritol kinase, EC 2.7.1.148
   4-(cytidine 5-diphospho)-2-C-methyl-D-erythritol + ATP → 2-phospho-4-(cytidine 5-diphospho)-2-C-methyl-D-erythritol + ADP + H+  (cytosol)
   Genes: ECP030230810_RS17790

5. 2-C-methyl-D-erythritol 2,4-cyclodiphosphate synthase, EC 4.6.1.12
   2-phospho-4-(cytidine 5-diphospho)-2-C-methyl-D-erythritol → 2-C-methyl-D-erythritol 2,4-cyclodiphosphate + CMP  (cytosol)
   Genes: ECP030230810_RS10385

6. 2C-methyl-D-erythritol 2,4 cyclodiphosphate dehydratase, EC 1.17.7.1
   2-C-methyl-D-erythritol 2,4-cyclodiphosphate + NADH → 1-hydroxy-2-methyl-2-(E)-butenyl 4-diphosphate + H2O + NAD+  (cytosol)
   Genes: ECP030230810_RS11475

7. 1-hydroxy-2-methyl-2-(E)-butenyl 4-diphosphate reductase (dmpp), EC 1.17.1.2
   1-hydroxy-2-methyl-2-(E)-butenyl 4-diphosphate + H+ + NADH → Dimethylallyl diphosphate + H2O + NAD+  (cytosol)
   Genes: ECP030230810_RS24100

8. 4-hydroxy-3-methylbut-2-enyl diphosphate reductase (NADP), reversible, EC 1.17.1.2
   1-hydroxy-2-methyl-2-(E)-butenyl 4-diphosphate + H+ + NADPH ⇌ Dimethylallyl diphosphate + H2O + NADP+  (cytosol)
   Genes: ECP030230810_RS24100

9. 1-hydroxy-2-methyl-2-(E)-butenyl 4-diphosphate reductase (ipdp), EC 1.17.1.2
   1-hydroxy-2-methyl-2-(E)-butenyl 4-diphosphate + H+ + NADH → H2O + Isopentenyl diphosphate + NAD+  (cytosol)
   Genes: ECP030230810_RS24100

10. geranylgeranyltranstransferase, EC 2.5.1.81
   2-trans,6-trans,10-trans-geranylgeranyl diphosphate(3-) + Isopentenyl diphosphate → all-trans-Pentaprenyl diphosphate + Diphosphate  (cytosol)
   Genes: ECP030230810_RS07925

11. trans-pentaprenyltranstransferase, EC 2.5.1.90
   Isopentenyl diphosphate + all-trans-Pentaprenyl diphosphate → all-trans-Hexaprenyl diphosphate + Diphosphate  (cytosol)
   Genes: ECP030230810_RS07925

12. trans-hexaprenyltranstransferase, EC 2.5.1.30
   all-trans-Hexaprenyl diphosphate + Isopentenyl diphosphate → all-trans-Heptaprenyl diphosphate + Diphosphate  (cytosol)
   Genes: ECP030230810_RS07925

13. all-trans-Heptaprenyltransferase, EC 2.5.1.90
   all-trans-Heptaprenyl diphosphate + Isopentenyl diphosphate → all-trans-Octaprenyl diphosphate + Diphosphate  (cytosol)
   Genes: ECP030230810_RS07925

14. prenyl transferase, EC 2.5.1.30
   Farnesyl diphosphate + 4 Isopentenyl diphosphate → all-trans-Heptaprenyl diphosphate + 4 Diphosphate  (cytosol)

15. isopentenyl-diphosphateNAD(P)+ oxidoreductase, EC 1.17.1.2
   1-hydroxy-2-methyl-2-(E)-butenyl 4-diphosphate + H+ + NADPH → H2O + Isopentenyl diphosphate + NADP+  (cytosol)
   Genes: ECP030230810_RS24100

16. solanesyl-diphosphate:4-hydroxybenzoate nonaprenyltransferase
   4-hydroxybenzoate + all-trans-Nonaprenyl diphosphate; solanesyl diphosphate ⇌ Nonaprenyl-4-hydroxybenzoate + Diphosphate  (cytosol)
   Genes: ECP030230810_RS03625